Purine synthesis in Escherichia coli P0302293 3
Subsystem of AGORA2 Escherichia coli P0302293 3, a genome-scale metabolic model of Escherichia coli P0302293 3, version 2.01. It holds 13 reactions and 12 genes.

1. adenylsuccinate lyase (ADSL1r), EC 4.3.2.2
   N6-(1,2-Dicarboxyethyl)-AMP ⇌ AMP + Fumarate  (cytosol)
   Genes: ECP03022933_RS06275

2. adenylosuccinate lyase (ADSL2r), EC 4.3.2.2
   (S)-2-[5-Amino-1-(5-phospho-D-ribosyl)imidazole-4-carboxamido]succinate ⇌ 5-Amino-1-(5-Phospho-D-ribosyl)imidazole-4-carboxamide + Fumarate  (cytosol)
   Genes: ECP03022933_RS06275

3. Phosphoribosylaminoimidazolecarboxamide Formyltransferase (AICART), EC 2.1.2.3
   10-Formyltetrahydrofolate + 5-Amino-1-(5-Phospho-D-ribosyl)imidazole-4-carboxamide ⇌ 5-Formamido-1-(5-phospho-D-ribosyl)imidazole-4-carboxamide + 5,6,7,8-Tetrahydrofolate  (cytosol)
   Genes: 1116074.3.4290_12.peg

4. IMP Cyclohydrolase (IMPC), EC 2.1.2.3, 3.5.4.10
   H2O + IMP ⇌ 5-Formamido-1-(5-phospho-D-ribosyl)imidazole-4-carboxamide  (cytosol)
   Genes: 1116074.3.4290_12.peg

5. Glutamine Phosphoribosyldiphosphate Amidotransferase (GLUPRT), EC 2.4.2.14
   L-glutamine + H2O + 5-Phospho-alpha-D-ribose 1-diphosphate → L-glutamate + Diphosphate + 5-Phospho-beta-D-ribosylamine  (cytosol)
   Genes: 1116074.3.2400.peg

6. phosphoribosylglycinamide synthetase (PRAGS), EC 6.3.4.13
   ATP + Glycine + 5-Phospho-beta-D-ribosylamine → ADP + N1-(5-Phospho-D-ribosyl)glycinamide + H+ + phosphate  (cytosol)
   Genes: 1116074.3.4289.peg

7. phosphoribosylglycinamide formyltransferase, irreversible (GARFTi), EC 2.1.2.2
   10-Formyltetrahydrofolate + N1-(5-Phospho-D-ribosyl)glycinamide → N2-Formyl-N1-(5-phospho-D-ribosyl)glycinamide + H+ + 5,6,7,8-Tetrahydrofolate  (cytosol)
   Genes: 1116074.3.1905_4.peg or 1116074.3.2658_3.peg

8. Phosphoribosylformylglycinamidine Synthase (PRFGS), EC 6.3.5.3
   ATP + N2-Formyl-N1-(5-phospho-D-ribosyl)glycinamide + L-glutamine + H2O → ADP + 2-(Formamido)-N1-(5-phospho-D-ribosyl)acetamidine + L-glutamate + H+ + phosphate  (cytosol)
   Genes: 1116074.3.2718_5_6.peg or 1116074.3.2718_5_6.peg

9. phosphoribosylaminoimidazole synthase (PRAIS), EC 6.3.3.1
   ATP + 2-(Formamido)-N1-(5-phospho-D-ribosyl)acetamidine → ADP + 5-amino-1-(5-phospho-D-ribosyl)imidazole + 2 H+ + phosphate  (cytosol)
   Genes: 1116074.3.2657_8.peg

10. Phosphoribosylaminoimidazole carboxylase (AIRC4), EC 4.1.1.21
   5-amino-1-(5-phospho-D-ribosyl)imidazole + ATP + Bicarbonate → 5-amino-1-(5-phospho-D-ribosyl)imidazole-4-carboxylate + ADP + H+ + phosphate  (cytosol)
   Genes: 1116074.3.550_9.peg

11. phosphoribosylaminoimidazolesuccinocarboxamide synthase (PRASCSi), EC 6.3.2.6
   5-amino-1-(5-phospho-D-ribosyl)imidazole-4-carboxylate + L-aspartate + ATP → (S)-2-[5-Amino-1-(5-phospho-D-ribosyl)imidazole-4-carboxamido]succinate + ADP + H+ + phosphate  (cytosol)
   Genes: 1116074.3.2630_10.peg

12. GAR transformylase-T (GART), EC 2.1.2.-
   ATP + Formate + N1-(5-Phospho-D-ribosyl)glycinamide → ADP + N2-Formyl-N1-(5-phospho-D-ribosyl)glycinamide + H+ + phosphate  (cytosol)
   Genes: ECP03022933_RS09740

13. Insosine Kinase (INSK), EC 2.7.1.73
   ATP + Inosine → ADP + H+ + IMP  (cytosol)
   Genes: ECP03022933_RS02590